A KEGG organism pathway
Organism: Pseudomonas aeruginosa c7447m (Prokaryotes > Bacteria > other Gammaproteobacteria > Pseudomonas)
Genes are placed on KEGG's reference pathway by orthology. The organism may not use every step.

## Genes
- dnaQ (M802_1869): DNA polymerase III, epsilon subunit [K02342; EC 2.7.7.7]
- M802_3342: exonuclease family protein [K02342; EC 2.7.7.7]
- dnaE (M802_3761): DNA polymerase III, alpha subunit [K02337; EC 2.7.7.7]
- dnaX (M802_1571): DNA polymerase III, subunit gamma and tau [K02343; EC 2.7.7.7]
- holB (M802_3063): DNA polymerase III, delta' subunit [K02341; EC 2.7.7.7]
- holA (M802_4117): DNA polymerase III, delta subunit [K02340; EC 2.7.7.7]
- M802_3956: DNA polymerase III chi subunit, HolC family protein [K02339; EC 2.7.7.7]
- dnaN (M802_2): DNA polymerase III, beta subunit [K02338; EC 2.7.7.7]
- dnaB (M802_5099): replicative DNA helicase [K02314; EC 5.6.2.3]
- dnaG (M802_590): DNA primase [K02316; EC 2.7.7.101]
- ssb (M802_4362): single-stranded DNA-binding protein [K03111]
- M802_1868: RNase H family protein [K03469; EC 3.1.26.4]
- rnhB (M802_3763): ribonuclease HII [K03470; EC 3.1.26.4]
- polA (M802_5678): DNA polymerase I [K02335; EC 2.7.7.7]
- ligA (M802_1568): DNA ligase, NAD-dependent [K01972; EC 6.5.1.2]

Name of this pathway: DNA replication - Pseudomonas aeruginosa c7447m
KEGG pathway paec03030
Class: Genetic Information Processing > Replication and repair
